PWY-8017-2 in an organism or community that the file does not name
Subsystem of bsubtilis (hollowjellyfish0405/GEM-Analysis-gapseq-AlphaGEM-Zebrafish), a genome-scale metabolic model of an organism or community that the file does not name. It holds 5 reactions and 7 genes.

1. L-Tryptophan:2-oxoglutarate aminotransferase (rxn00483_c0), EC 2.6.1.1, 2.6.1.57, 2.6.1.27
   2-Oxoglutarate + L-Tryptophan ⇌ L-Glutamate + Indolepyruvate  (cytosol)
   Genes: sp_P16524_P16524 or sp_P53001_P53001 or sp_Q795M6_Q795M6

2. 5-Hydroxy-L-tryptophan:2-oxoglutarate aminotransferase (rxn01947_c0), EC 2.6.1.1, 2.6.1.57, 2.6.1.27
   2-Oxoglutarate + 5-Hydroxy-L-tryptophan ⇌ L-Glutamate + 5-Hydroxyindolepyruvate  (cytosol)
   Genes: sp_P16524_P16524 or sp_P53001_P53001 or sp_Q795M6_Q795M6

3. 3-(aryl)acrylate reductase (rxn40746_c0), EC 1.3.8.15
   (E)-Cinnamate + ETF-Reduced → H+ + ETF-Oxidized + Phenylpropanoate  (cytosol)
   Genes: sp_O32176_O32176 or sp_O34421_O34421 or sp_P45857_P45857 or sp_P45867_P45867

4. 3-(aryl)acrylate reductase (rxn45361_c0), EC 1.3.8.15
   ETF-Reduced + (2E)-3-(1H-indol-3-yl)prop-2-enoate → H+ + ETF-Oxidized + 3-(1H-indol-3-yl)propanoate  (cytosol)
   Genes: sp_O32176_O32176 or sp_O34421_O34421 or sp_P45857_P45857 or sp_P45867_P45867

5. 3-(aryl)acrylate reductase (rxn46031_c0), EC 1.3.8.15
   4-Coumarate + ETF-Reduced → H+ + ETF-Oxidized + Phloretate  (cytosol)
   Genes: sp_O32176_O32176 or sp_O34421_O34421 or sp_P45857_P45857 or sp_P45867_P45867

Genes: sp_P16524_P16524, sp_P53001_P53001, sp_Q795M6_Q795M6, sp_O32176_O32176, sp_O34421_O34421, sp_P45857_P45857, sp_P45867_P45867